Starch and sucrose metabolism in Escherichia coli P0304777 1
Subsystem of AGORA2 Escherichia coli P0304777 1, a genome-scale metabolic model of Escherichia coli P0304777 1, version 2.01. It holds 20 reactions and 15 genes.

1. Amylomaltase (maltotriose), EC 2.4.1.25
   Maltose + maltotriose => D-glucose + Maltotetraose  (cytosol)
   Genes: ECP03047771_RS18930

2. Maltose phosphorylase, EC 2.4.1.8
   Maltose + phosphate <=> beta D-Glucose 1-phosphate + D-glucose  (cytosol)
   Genes: ECP03047771_RS06670 and ECP03047771_RS06670

3. alpha,alpha-Trehalose:orthophosphate beta-D-glucosyltransferase, EC 2.4.1.64
   phosphate + Trehalose <=> beta D-Glucose 1-phosphate + D-glucose  (cytosol)
   Genes: ECP03047771_RS06670 and ECP03047771_RS06670

4. Amylomaltase (maltotetraose), EC 2.4.1.25
   Maltose + Maltotetraose => D-glucose + maltopentaose  (cytosol)
   Genes: ECP03047771_RS18930

5. Amylomaltase (maltopentaose), EC 2.4.1.25
   Maltose + maltopentaose => D-glucose + Maltohexaose  (cytosol)
   Genes: ECP03047771_RS18930

6. Amylomaltase (maltohexaose), EC 2.4.1.25
   Maltose + Maltohexaose => D-glucose + maltoheptaose  (cytosol)
   Genes: ECP03047771_RS18930

7. Maltodextrin phosphorylase (maltoheptaose), EC 2.4.1.1
   maltoheptaose + phosphate <=> D-Glucose 1-phosphate + Maltohexaose  (cytosol)
   Genes: ECP03047771_RS18935

8. Maltodextrin phosphorylase (maltopentaose), EC 2.4.1.1
   maltopentaose + phosphate <=> D-Glucose 1-phosphate + Maltotetraose  (cytosol)
   Genes: ECP03047771_RS18935

9. Maltodextrin phosphorylase (maltohexaose), EC 2.4.1.1
   Maltohexaose + phosphate <=> D-Glucose 1-phosphate + maltopentaose  (cytosol)
   Genes: ECP03047771_RS18935

10. 1,4-beta-D-Glucan glucohydrolase, reversible, EC 3.2.1.21
   cellobiose + H2O <=> 2 beta D-glucose  (cytosol)
   Genes: ECP03047771_RS11965

11. glycogen synthase (ADPGlc), EC 2.4.1.21
   ADP alpha-D-glucoside(2-) => ADP + Glycogen + H+  (cytosol)
   Genes: ECP03047771_RS19005

12. glycogen phosphorylase
   Glycogen + phosphate => D-Glucose 1-phosphate  (cytosol)
   Genes: ECP03047771_RS18935 or ECP03047771_RS19000

13. Alpha-Glucosidase, EC 3.2.1.20
   H2O + Maltose => 2 D-glucose  (cytosol)
   Genes: ECP03047771_RS01710

14. maltose-6-phosphate hydrolase, EC 3.2.1.122
   H2O + Maltose 6-phosphate => D-Glucose 6-phosphate + D-glucose  (cytosol)
   Genes: ECP03047771_RS20670

15. alpha,alpha-trehalose-phosphate synthase (UDP-forming), EC 2.4.1.15
   D-Glucose 6-phosphate + UDPglucose => H+ + alpha,alpha-Trehalose 6-phosphate + UDP  (cytosol)
   Genes: ECP03047771_RS10535

16. trehalose-6-phosphate hydrolase, EC 3.2.1.93
   H2O + alpha,alpha-Trehalose 6-phosphate => D-Glucose 6-phosphate + D-glucose  (cytosol)
   Genes: ECP03047771_RS23725

17. trehalose-phosphatase, EC 3.1.3.12
   H2O + alpha,alpha-Trehalose 6-phosphate => phosphate + Trehalose  (cytosol)
   Genes: ECP03047771_RS10540

18. Alpha, Alpha-Trehalase, EC 3.2.1.28
   H2O + Trehalose => 2 D-glucose  (cytosol)
   Genes: ECP03047771_RS05285 or ECP03047771_RS19550

19. maltose O-acetyltransferase, EC 2.3.1.79
   Acetyl-CoA + Maltose <=> Acetyl-maltose + CoA  (cytosol)
   Genes: ECP03047771_RS01995

20. UDPglucose Pyrophosphohydrolase, EC 3.6.1.45, 3.6.1.8, 3.6.1.9
   H2O + UDPglucose => D-Glucose 1-phosphate + 2 H+ + UMP  (cytosol)
   Genes: ECP03047771_RS02105